pseudo reaction in Arabidopsis thaliana
Subsystem of Model Exported from COBRA Toolbox (emilpaulitz/PCM), a genome-scale metabolic model of Arabidopsis thaliana. It holds 15 reactions and 1 gene.

reaction | equation | compartment | EC | gene rule | PMID
PigmentPool: PigmentPool (biomass) | 0.1305 beta-Carotene + [PR010401] Chlorophyll_a + 0.3212 [PR010401] Chlorophyll_b + 0.0112 Zeaxanthin + 0.0112 Antheraxanthin + 0.1497 Lutein + 0.0596 neoxanthin + 0.0112 Violaxanthin + 0.1 epsilon-Carotene + 0.1 7,8-Dihydro-beta-carotene + 0.1 (3Z)-Phytochromobilin → Pigments | chloroplast | - | - | -
BiomassRxn: BiomassRxn (biomass) | 5 H2O, water + 10 Adenosine 5-triphosphate + Nicotinamide adenine dinucleotide + 6 Nicotinamide adenine dinucleotide phosphate - reduced + 2.5 O2, oxygen + Glucose + 5 H+, proton + Pigments + Proteins + Lipid + Starch, X+5 glucose units + Secondary metabolites and precursors prod. in chloroplast + Nucleotides lump metabolite → 5 Nicotinamide adenine dinucleotide phosphate + 10 Adenosine 5-diphosphate + 10 Orthophosphate | chloroplast | - | - | -
ProteinPool: ProteinPool (biomass) | 0.252 L-Glutamyl-tRNA(Glu) + 0.301 L-Alanyl-tRNA + 0.262 L-Arginyl-tRNA(Arg) + 0.073 L-Cysteinyl-tRNA(Cys) + 0.267 Glycyl-tRNA(Gly) + 0.341 L-Seryl-tRNA(Ser) + 0.225 L-Lysyl-tRNA + 0.094 L-Methionyl-tRNA + 0.162 L-Asparaginyl-tRNA(Asn) + 0.194 L-Isoleucyl-tRNA(Ile) + 0.257 L-Valyl-tRNA(Val) + 0.209 L-Aspartyl-tRNA(Asp) + 0.105 L-Tyrosyl-tRNA(Tyr) + 0.502 L-Tryptophanyl-tRNA(Trp) + 0.122 L-Prolyl-tRNA(Pro) + 0.147 Glutaminyl-tRNA + 0.094 L-Histidyl-tRNA(His) + 0.377 L-Leucyl-tRNA + 0.156 L-Phenylalanyl-tRNA(Phe) + 0.192 L-Threonyl-tRNA(Thr) → 0.252 tRNA(Glu) + Proteins + 0.301 tRNA(Ala) + 0.262 tRNA(Arg) + 0.073 tRNA(Cys) + 0.267 tRNA(Gly) + 0.341 tRNA(Ser) + 0.225 tRNA(Lys) + 0.094 tRNA(Met) + 0.162 tRNA(Asn) + 0.194 tRNA(Ile) + 0.257 tRNA(Val) + 0.209 tRNA(Asp) + 0.105 tRNA(Tyr) + 0.502 tRNA(Trp) + 0.122 tRNA(Pro) + 0.147 tRNA(Gln) + 0.094 tRNA(His) + 0.377 tRNA(Leu) + 0.156 tRNA(Phe) + 0.192 tRNA(Thr) | chloroplast | - | - | -
t_ExMg: Magnesium Exchange | Magnesium_cation [cytosol] ⇌ Magnesium_cation [chloroplast] | several | - | - | -
glc_a_conv_h: Convert general glucose to alpha-glucose | Glucose → alpha-D-Glucose | chloroplast | - | - | -
glc_b_conv_h: Convert general glucose to beta-glucose | Glucose → beta-D-Glucose | chloroplast | - | - | -
R00087: ATP pyrophosphohydrolase | H2O, water + Adenosine 5-triphosphate → Diphosphate, Pyrophosphate + Adenosine 5-monophosphate + H+, proton | chloroplast | 3.1.4.1, 3.6.1.8, 3.6.1.9 | - | -
R00112: NADPH:NAD+ oxidoreductase | Nicotinamide adenine dinucleotide + Nicotinamide adenine dinucleotide phosphate - reduced ⇌ Nicotinamide adenine dinucleotide - reduced + Nicotinamide adenine dinucleotide phosphate | chloroplast | 1.6.1.1, 1.6.1.2, 1.6.1.3 | - | -
nucleotidePool: nucelotidePool (biomass) | 0.31 dATP + 0.18 dGTP + 0.16 dTTP + 0.19 dCTP + 0.16 dUTP ⇌ Nucleotides lump metabolite | chloroplast | - | - | -
b6Pool: Pool for B6 vitamers | Pyridoxamine phosphate + Pyridoxal phosphate + Pyridoxine phosphate + Pyridoxine + Pyridoxal + Pyridoxamine ⇌ B6 vitamers | chloroplast | - | PSEUDO | -
precursorPool: precursorPool (biomass) | 0.1 Glutathione [chloroplast] + 0.1 5,6,7,8-Tetrahydrofolate [chloroplast] + 0.1 Geranyl_diphosphate [chloroplast] + 0.1 Geranylgeranyl_diphosphate [chloroplast] + 0.1 Tetrahydropteroyltri-L-glutamate [chloroplast] + 0.1 Plastoquinone-9 [chloroplast] + 0.1 Xanthoxin [cytosol] + 0.1 4-Aminobenzoate; p-ABA [cytosol] + 0.1 trans-Zeatin riboside [cytosol] + 0.1 FMN; Riboflavin-5-phosphate [chloroplast] + 0.1 FAD; Flavin adenine dinucleotide [chloroplast] + 0.1 Riboflavin [cytosol] + 0.1 Thiamin monophosphate [chloroplast] + 0.1 S-Sulfo-L-cysteine [chloroplast] + 0.1 Phylloquinone [chloroplast] + 0.1 Isoprene [chloroplast] + 0.1 Isochorismate [cytosol] + 0.1 Strigol [cytosol] + 0.1 ent-Kaurene [cytosol] + 0.1 alpha-Tocopherol [cytosol] + B6 vitamers [chloroplast] + 0.1 Melatonin precursor export pseudo metabolite [chloroplast] ⇌ Secondary metabolites and precursors prod. in chloroplast [chloroplast] | several | - | - | -
Boundary reactions, chloroplast, leaves the system: H+, proton; H2O, water; (2E,4E,6E)-7-Hydroxy-4-methylhepta-2,4,6-trienal; beta-Ionone.